Path2Models BMID000000141068: Peptidoglycan biosynthesis
Organism: Bacillus cereus (strain ZK / E33L)
16 reactions and 43 genes.
The model assigns no subsystems; reactions are grouped by the KEGG pathway of their KEGG reaction, so a group may be only a fragment of its pathway. Arrows are two-way because the pipeline did not curate directions.

1. UDP-N-acetylmuramoyl-L-alanyl-D-glutamyl-meso-2,6-diaminoheptanedioate:D-alanyl-D-alanine ligase(ADP-forming), EC 6.3.2.10, 6.3.2.15
   H(+) + UDP-N-acetylmuramoyl-L-alanyl-D-glutamyl-6-carboxy-L-lysyl-D-alanyl-D-alanine + ADP + phosphate <-> UDP-N-acetylmuramoyl-L-alanyl-D-gamma-glutamyl-meso-2,6-diaminoheptanedioate(4-) + ATP + D-alanyl-D-alanine  (intracellular)
   Genes: BCZK0220 or BCZK1980 or MetaCyc_GHG7_243_MONOMER or MetaCyc_GHG7_2053_MONOMER

2. D-alanine:D-alanine ligase (ADP-forming), EC 6.3.2.4
   H(+) + D-alanyl-D-alanine + ADP + phosphate <-> 2 D-alanine zwitterion + ATP  (intracellular)
   Genes: BCZK0219 or BCZK2356 or MetaCyc_GHG7_242_MONOMER or MetaCyc_GHG7_2426_MONOMER

3. UDP-N-acetylmuramoyl-L-alanyl-D-glutamyl-L-lysine:alanyl-D-alanine ligase (ADP-forming), EC 6.3.2.10
   H(+) + ADP + UDP-N-acetyl-alpha-D-muramoyl-L-alanyl-gamma-D-glutamyl-L-lysyl-D-alanyl-D-alanine + phosphate <-> ATP + D-alanyl-D-alanine + UDP-N-acetylmuramoyl-L-alanyl-D-gamma-glutamyl-L-lysine(3-)  (intracellular)
   Genes: BCZK0220 or BCZK1980

4. UDP-N-acetylmuramoyl-L-alanyl-D-glutamate:L-lysine gamma-ligase (ADP-forming), EC 6.3.2.7
   H(+) + ADP + UDP-N-acetylmuramoyl-L-alanyl-D-gamma-glutamyl-L-lysine(3-) + phosphate <-> ATP + L-lysinium(1+) + UDP-N-acetylmuramoyl-L-alanyl-D-glutamate(4-)  (intracellular)

5. UDP-N-acetylmuramoyl-L-alanyl-D-glutamate:(L)-meso-2,6-diaminoheptanedioate gamma-ligase (ADP-forming), EC 6.3.2.13
   H(+) + UDP-N-acetylmuramoyl-L-alanyl-D-gamma-glutamyl-meso-2,6-diaminoheptanedioate(4-) + ADP + phosphate <-> ATP + meso-2,6-diaminopimelic acid dizwitterion + UDP-N-acetylmuramoyl-L-alanyl-D-glutamate(4-)  (intracellular)
   Genes: BCZK2336 or BCZK2337 or BCZK3673 or MetaCyc_GHG7_2406_MONOMER or MetaCyc_GHG7_2407_MONOMER or MetaCyc_GHG7_3736_MONOMER

6. UDP-N-acetylmuramoyl-L-alanine:D-glutamate ligase(ADP-forming), EC 6.3.2.9
   H(+) + ADP + phosphate + UDP-N-acetylmuramoyl-L-alanyl-D-glutamate(4-) <-> UDP-N-acetylmuramoyl-L-alaninate(3-) + ATP + D-glutamate  (intracellular)
   Genes: BCZK3671 or MetaCyc_GHG7_3734_MONOMER

7. UDP-N-acetylmuramate:L-alanine ligase (ADP-forming), EC 6.3.2.8
   H(+) + UDP-N-acetylmuramoyl-L-alaninate(3-) + ADP + phosphate <-> ATP + L-alanine zwitterion + UDP-N-acetyl-alpha-D-muramate  (intracellular)
   Genes: BCZK4438 or MetaCyc_GHG7_4499_MONOMER

8. UDP-N-acetylmuramate:NADP+ oxidoreductase, EC 1.1.1.158
   H(+) + NADH(2-) + UDP-N-acetyl-3-O-(1-carboxylatovinyl)-alpha-D-glucosamine <-> UDP-N-acetyl-alpha-D-muramate + NAD(+)  (intracellular)
   Genes: BCZK3668 or BCZK4798

9. UDP-N-acetylmuramate:NADP+ oxidoreductase, EC 1.1.1.158
   H(+) + UDP-N-acetyl-3-O-(1-carboxylatovinyl)-alpha-D-glucosamine + NADPH <-> NADP(+) + UDP-N-acetyl-alpha-D-muramate  (intracellular)
   Genes: BCZK3668 or BCZK4798 or MetaCyc_GHG7_3731_MONOMER or MetaCyc_GHG7_4878_MONOMER

10. undecaprenyl-diphosphate phosphohydrolase, EC 3.6.1.27
   H2O + Undecaprenyl diphosphate <-> H(+) + ditrans,octacis-undecaprenyl phosphate + phosphate  (intracellular)
   Genes: BCZK0254 or BCZK0594 or BCZK1270 or BCZK2444 or MetaCyc_GHG7_298_MONOMER or MetaCyc_GHG7_658_MONOMER or MetaCyc_GHG7_1351_MONOMER or MetaCyc_GHG7_2514_MONOMER

11. UDPMurAc(oyl-L-Ala-D-gamma-Glu-L-Lys-D-Ala-D-Ala):undecaprenyl-phosphate phospho-N-acetylmuramoyl-pentapeptide-transferase, EC 2.7.8.13
   undecaprenyldiphosphonato-N-acetylmuramoyl-L-alanyl-D-gamma-glutamyl-L-lysyl-D-alanyl-D-alanine + UMP(2-) <-> UDP-N-acetyl-alpha-D-muramoyl-L-alanyl-gamma-D-glutamyl-L-lysyl-D-alanyl-D-alanine + ditrans,octacis-undecaprenyl phosphate  (intracellular)
   Genes: BCZK3672

12. UDP-N-acetylmuramoyl-L-alanyl-gamma-D-glutamyl-meso-2,6-diaminopimeloyl-D-alanyl-D-alanine:undecaprenyl-phosphate phospho-N-acetylmuramoyl-pentapeptide-transferase, EC 2.7.8.13
   UDP-N-acetylmuramoyl-L-alanyl-D-glutamyl-6-carboxy-L-lysyl-D-alanyl-D-alanine + ditrans,octacis-undecaprenyl phosphate <-> N-acetylmuramoyl-L-alanyl-D-glutamyl-meso-2,6-diaminopimelyl-D-alanyl-D-alanine-diphosphoundecaprenol + UMP(2-)  (intracellular)
   Genes: BCZK3672 or MetaCyc_GHG7_3735_MONOMER

13. UDP-N-acetyl-D-glucosamine:undecaprenyl-diphospho-N-acetylmuramoyl-L-alanyl-gamma-D-glutamyl-meso-2,6-diaminopimeloyl-D-alanyl-D-alanine 4-beta-N-acetylglucosaminlytransferase, EC 2.4.1.227
   H(+) + N-acetylmuramoyl-L-alanyl-D-glutamyl-meso-2,6-diaminopimelyl-D-alanyl-D-alanine-diphosphoundecaprenyl-N-acetylglucosamine + UDP <-> N-acetylmuramoyl-L-alanyl-D-glutamyl-meso-2,6-diaminopimelyl-D-alanyl-D-alanine-diphosphoundecaprenol + UDP-N-acetyl-alpha-D-glucosamine(2-)  (intracellular)
   Genes: BCZK3669 or BCZK4004 or MetaCyc_GHG7_5013_MONOMER or MetaCyc_GHG7_3732_MONOMER or MetaCyc_GHG7_4065_MONOMER

14. Phosphoenolpyruvate:UDP-N-acetyl-D-glucosamine 1-carboxyvinyl-transferase, EC 2.5.1.7
   UDP-N-acetyl-alpha-D-glucosamine(2-) + phosphoenolpyruvate <-> UDP-N-acetyl-3-O-(1-carboxylatovinyl)-alpha-D-glucosamine + phosphate  (intracellular)
   Genes: BCZK4987 or BCZK5034 or MetaCyc_GHG7_5066_MONOMER or MetaCyc_GHG7_5113_MONOMER

15. UDP-N-acetyl-D-glucosamine:N-acetyl-alpha-D-muramyl(oyl-L-Ala-gamma-D-Glu-L-Lys-D-Ala-D-Ala)-diphosphoundecaprenol 4-beta-N-acetylglucosaminlytransferase, EC 2.4.1.227
   H(+) + undecaprenyldiphosphonato-N-acetyl-(N-acetylglucosaminyl)muramoyl-L-alanyl-gamma-D-glutamyl-L-lysyl-D-alanyl-D-alanine + UDP <-> undecaprenyldiphosphonato-N-acetylmuramoyl-L-alanyl-D-gamma-glutamyl-L-lysyl-D-alanyl-D-alanine + UDP-N-acetyl-alpha-D-glucosamine(2-)  (intracellular)
   Genes: BCZK3669 or BCZK4004 or MetaCyc_GHG7_3732_MONOMER or MetaCyc_GHG7_4065_MONOMER

16. [poly-N-acetyl-D-glucosaminyl-(1->4)-(N-acetyl-D-muramoylpentapeptide)]-diphosphoundecaprenol:[N-acetyl-D-glucosaminyl-(1->4)-N-acetyl-D-muramoylpentapeptide]-diphosphoundecaprenol polysaccharidetransferase, EC 2.4.1.129
   [GlcNAc-(1->4)-Mur2Ac(oyl-L-Ala-g-D-Glu-A2pm-D-Ala-D-Ala)]n-diphosphoundecaprenol + Undecaprenyl diphosphate <-> [GlcNAc-(1->4)-Mur2Ac(oyl-L-Ala-g-D-Glu-A2pm-D-Ala-D-Ala)]n-diphosphoundecaprenol + N-acetylmuramoyl-L-alanyl-D-glutamyl-meso-2,6-diaminopimelyl-D-alanyl-D-alanine-diphosphoundecaprenyl-N-acetylglucosamine  (intracellular)
   Genes: BCZK2246 or BCZK2802

Genes: BCZK0220, BCZK1980, MetaCyc_GHG7_243_MONOMER, MetaCyc_GHG7_2053_MONOMER, BCZK2336, BCZK2337, BCZK3673, MetaCyc_GHG7_2406_MONOMER, MetaCyc_GHG7_2407_MONOMER, MetaCyc_GHG7_3736_MONOMER, BCZK4438, MetaCyc_GHG7_4499_MONOMER, BCZK3671, MetaCyc_GHG7_3734_MONOMER, BCZK0219, BCZK2356, MetaCyc_GHG7_242_MONOMER, MetaCyc_GHG7_2426_MONOMER, BCZK4987, BCZK5034, MetaCyc_GHG7_5066_MONOMER, MetaCyc_GHG7_5113_MONOMER, BCZK3668, BCZK4798, MetaCyc_GHG7_3731_MONOMER, MetaCyc_GHG7_4878_MONOMER, BCZK0254, BCZK0594, BCZK1270, BCZK2444, MetaCyc_GHG7_298_MONOMER, MetaCyc_GHG7_658_MONOMER, MetaCyc_GHG7_1351_MONOMER, MetaCyc_GHG7_2514_MONOMER, BCZK3669, BCZK4004, MetaCyc_GHG7_3732_MONOMER, MetaCyc_GHG7_4065_MONOMER, BCZK3672, MetaCyc_GHG7_3735_MONOMER, MetaCyc_GHG7_5013_MONOMER, BCZK2246, BCZK2802